AGORA2 Fusobacterium nucleatum subsp animalis 3 1 33, a genome-scale metabolic model of Fusobacterium nucleatum subsp animalis 3 1 33: subsystems with one or two reactions

Tyrosine metabolism
- S-Adenosyl-L-methionine + NADPH + L-tyrosine <-> 5-Deoxyadenosine + H+ + Iminoglycine + L-methionine + NADP+ + p-Cresol in the cytosol. 2-iminoacetate synthase, encoded by 469603.3.1645.peg.
- 2-Oxoglutarate + L-tyrosine <-> 3-(4-hydroxyphenyl)pyruvate + L-glutamate in the cytosol. Tyrosine Transaminase (EC 2.6.1.1, 2.6.1.5, 2.6.1.57, 2.6.1.9), encoded by 469603.3.1625_21.peg or 469603.3.399_16_21.peg or 469603.3.399_16_21.peg.

Pentose and glucuronate interconversions
- D-ribulose 5-phosphate(2-) <-> D-Arabinose 5-phosphate in the cytosol. arabinose-5-phosphate isomerase (EC 5.3.1.13), encoded by 469603.3.peg.947.
- L-Ribulose 5-phosphate <-> L-Xylulose 5-phosphate in the cytosol. L-ribulose-5-phosphate 3-epimerase (EC 5.1.3.22, 5.-.-.-), encoded by 469603.3.622_38.peg.

Glutathione metabolism
- L-cysteinylglycine + H2O -> L-cysteine + Glycine in the cytosol. Alanyl Aminopeptidase (Cys-Gly) (EC 3.4.11.1, 3.4.11.2, 3.4.11.23, 3.4.13.-, 3.4.13.18), encoded by 469603.3.peg.1005 or 469603.3.peg.1863 or 469603.3.peg.271 or 469603.3.peg.290.

Transport, extracellular
- cholesterol [extracellular space] <-> cholesterol [periplasm]. cholesterol diffusion extracellular to periplasm, no gene assigned.
- Pyridoxal 5-phosphate [extracellular space] <-> Pyridoxal 5-phosphate [periplasm]. Pyridoxal 5-phosphate diffusion extracellular to periplasm, no gene assigned.

Benzoate degradation
- 2-Carboxy-2,5-dihydro-5-oxofuran-2-acetate + H+ -> 5-Oxo-4,5-dihydrofuran-2-acetate + CO2 in the cytosol. 4-carboxymuconolactone decarboxylase (EC 4.1.1.44), encoded by 469603.3.peg.1268.

Nucleotide sugar metabolism
- dTTP + D-Glucose 1-phosphate + H+ -> dTDP-glucose(2-) + Diphosphate in the cytosol. Glucose-1-Phosphate Thymidylyltransferase (EC 2.7.7.24), no gene assigned.
- dTDP-glucose(2-) -> dTDP-4-dehydro-6-deoxy-alpha-D-glucose(2-) + H2O in the cytosol. DTDPglucose 4, 6-Dehydratase (EC 4.2.1.46), encoded by 469603.3.peg.1043 and 469603.3.peg.1044.

Urea cycle
- L-Glutamate 5-semialdehyde -> 1-Pyrroline-5-carboxylate + H2O + H+ in the cytosol. L-Glutamate 5-Semialdehyde Dehydratase (Spontaneous), no gene assigned.
- H+ + Ornithine -> CO2 + Putrescine in the cytosol. Ornithine Decarboxylase (EC 4.1.1.17), encoded by 469603.3.peg.861.

tRNA Charging
- L-Glutamyl-tRNA(Glu) + H+ + NADPH -> L-Glutamate 1-semialdehyde + NADP+ + tRNA (Glu) in the cytosol. glutamyl-tRNA reductase (EC 1.2.1.70), encoded by 469603.3.peg.586.
- ATP + L-glutamate + tRNA (Glu) -> AMP + L-Glutamyl-tRNA(Glu) + Diphosphate in the cytosol. Glutamyl-tRNA synthetase (EC 6.1.1.17), encoded by 469603.3.peg.1246.

Tetrahydrobiopterin metabolism
- GTP + H2O -> 7,8-dihydroneopterin 3-triphosphate(4-) + Formate + H+ in the cytosol. GTP Cyclohydrolase I (EC 3.5.4.16), encoded by 469603.3.1420_1.peg.

Miscellaneous
- CO2 + H2O <-> H+ + Bicarbonate in the cytosol. Carboxylic Acid Dissociation (EC 4.2.1.1), no gene assigned.

Inositol phosphate metabolism
- myo-inositol + NAD+ -> 2-Inosose + H+ + NADH in the cytosol. inositol 2 dehydrogenase (EC 1.1.1.18), encoded by 469603.3.peg.1055.

Naphthalene degradation
- 2-Methylnaphthalene + Fumarate -> Naphthyl-2-methyl-succinic acid in the cytosol. Spore photoproduct lyase (EC 4.1.99.-), encoded by 469603.3.peg.952 and 469603.3.peg.953.

Unassigned
- H+ + Oxaloacetate -> CO2 + Pyruvate in the cytosol. Oxaloacetate Decarboxylase (EC 1.1.1.38, 1.1.1.40, 4.1.1.-, 4.1.1.3), encoded by 469603.3.peg.2035.

Oxidative phosphorylation
- H2O + Diphosphate -> H+ + 2 phosphate in the cytosol. Inorganic Diphosphatase (EC 3.6.1.1), encoded by 469603.3.peg.1152.

Biosynthesis of siderophore group nonribosomal peptides
- Isochorismate -> Pyruvate + Salicylic acid, o-Hydroxybenzoic acid in the cytosol. Isochorismate pyruvate-lyase (salicylate-forming) (EC 4.1.99.-), encoded by 469603.3.peg.952 and 469603.3.peg.953.

ROS detoxification
- Hydrogen peroxide + Reduced thioredoxin -> 2 H2O + Oxidized thioredoxin in the cytosol. hydrogen peroxide reductase (thioredoxin) (EC 1.11.1.7), encoded by 469603.3.peg.1395 and 469603.3.peg.2089.

Zeatin biosynthesis
- 2-[(2R,5Z)-2-Carboxy-4-methylthiazol-5(2H)-ylidene]ethyl phosphate <-> 4-Methyl-5-[2-(phosphonooxy)ethyl]-1,3-thiazole-2-carboxylate in the cytosol. Thiazole tautomerase (TenI), encoded by 469603.3.1646_3.peg.

Others
- H2O + Peptide-L-methionine + Oxidized thioredoxin <-> Peptide-L-methionine (R)-S-oxide + Reduced thioredoxin in the cytosol. Peptide-methionine thioredoxin-disulfide S-oxidoreductase, encoded by 469603.3.peg.1959 or 469603.3.peg.739.

Sulfur metabolism
- H+ + NADPH + Oxidized thioredoxin <-> NADP+ + Reduced thioredoxin in the cytosol. Thioredoxin reductase (EC 1.8.1.9), encoded by 469603.3.peg.655.